# Metabolic pathways - Octadecabacter sp. SW4 (part 7 of 8)
KEGG pathway oct01100
Organism: Octadecabacter sp. SW4 (Prokaryotes > Bacteria > Alphaproteobacteria > Octadecabacter)
Genes are placed on KEGG's reference pathway by orthology. The organism may not use every step.

## Further reactions
beta-D-Glucose <=> beta-D-Glucose 6-phosphate. ATP + beta-D-Glucose <=> ADP + beta-D-Glucose 6-phosphate (R01600, EC 2.7.1.2). Catalysed by glucokinase: FTO60_08035.
CTP <=> CMP. CTP + H2O <=> CMP + Diphosphate (R00515, EC 3.6.1.9, 3.6.1.-). Catalysed by nucleoside triphosphate diphosphatase: mazG; nucleoside triphosphate pyrophosphatase: FTO60_04210, maf (FTO60_16070).
CMP <=> Cytidine. CMP + H2O <=> Cytidine + Orthophosphate (R00511, EC 3.1.3.5). Catalysed by 5'/3'-nucleotidase: surE; 5'-nucleotidase / UDP-sugar diphosphatase: FTO60_03925.
Cytidine <=> Uridine. Cytidine + H2O <=> Uridine + Ammonia (R01878, EC 3.5.4.5). Catalysed by cytidine deaminase: FTO60_03800.
Uracil <=> Pseudouridine 5'-phosphate. Uracil + D-Ribose 5-phosphate <=> Pseudouridine 5'-phosphate + H2O (R01055, EC 4.2.1.70). Catalysed by pseudouridylate synthase: FTO60_07505.
CDP <=> CMP. ATP + CMP <=> ADP + CDP (R00512, EC 2.7.4.25). Catalysed by CMP/dCMP kinase: FTO60_12640.
dCTP <=> dUTP. dCTP + H2O <=> dUTP + Ammonia (R02325, EC 3.5.4.13). Catalysed by dCTP deaminase: FTO60_08945.
dUDP <=> dUMP. ATP + dUMP <=> ADP + dUDP (R02098, EC 2.7.4.9). Catalysed by dTMP kinase: tmk.
D-Lysine <=> 6-Amino-2-oxohexanoate. D-Lysine + 2-Oxo acid <=> 6-Amino-2-oxohexanoate + D-Amino acid (R02851, EC 2.6.1.21). Catalysed by D-alanine transaminase: FTO60_14170.
L-Serine <=> Dehydroalanine. L-Serine <=> Dehydroalanine + H2O (R00590, EC 4.3.1.17). Catalysed by L-serine dehydratase: FTO60_04955.
L-Serine <=> 5,10-Methylenetetrahydromethanopterin. L-Serine + 5,6,7,8-Tetrahydromethanopterin <=> 5,10-Methylenetetrahydromethanopterin + Glycine + H2O (R09099, EC 2.1.2.1). Catalysed by glycine hydroxymethyltransferase: FTO60_03775, FTO60_11895.
N-Acetyl-D-glucosamine <=> N-Acetyl-alpha-D-glucosamine 1-phosphate. N-Acetyl-D-glucosamine + ATP <=> N-Acetyl-alpha-D-glucosamine 1-phosphate + ADP (R08968, EC 2.7.1.162, 2.7.1.-). Catalysed by N-acetylmuramate 1-kinase: FTO60_16150.
Chitobiose <=> N-Acetyl-D-glucosamine. Chitobiose + H2O <=> 2 N-Acetyl-D-glucosamine (R00022, EC 3.2.1.52). Catalysed by beta-N-acetylhexosaminidase: nagZ (FTO60_08975); hexosaminidase: FTO60_02330.
Uroporphyrinogen I <=> Coproporphyrinogen I. Uroporphyrinogen I <=> Coproporphyrinogen I + 4 CO2 (R04972, EC 4.1.1.37). Catalysed by uroporphyrinogen decarboxylase: FTO60_13885.
Heme <=> Heme O. Heme + H2O + trans,trans-Farnesyl diphosphate <=> Heme O + Diphosphate (R07411, EC 2.5.1.141). Catalysed by heme o synthase: FTO60_11965.
Heme O <=> Heme A. Heme O + H2O + 2 Acceptor <=> Heme A + 2 Reduced acceptor (R07412, EC 1.17.99.9). Catalysed by heme a synthase: FTO60_07890.
Hydroxyproline <=> L-1-Pyrroline-3-hydroxy-5-carboxylate. Hydroxyproline + NAD+ <=> L-1-Pyrroline-3-hydroxy-5-carboxylate + NADH + H+ (R03291, EC 1.5.1.2). Catalysed by pyrroline-5-carboxylate reductase: FTO60_13030.
Hydroxyproline <=> L-1-Pyrroline-3-hydroxy-5-carboxylate. Hydroxyproline + NADP+ <=> L-1-Pyrroline-3-hydroxy-5-carboxylate + NADPH + H+ (R03293, EC 1.5.1.2). Catalysed by pyrroline-5-carboxylate reductase: FTO60_13030.
alpha-D-Ribose 1-phosphate <=> D-Ribose 5-phosphate (R01057, EC 5.4.2.2, 5.4.2.7). Catalysed by phosphoglucomutase: FTO60_10230; phosphopentomutase: FTO60_03810.
UMP <=> UTP. UTP + H2O <=> UMP + Diphosphate (R00662, EC 3.6.1.9, 3.6.1.-). Catalysed by nucleoside triphosphate diphosphatase: mazG; nucleoside triphosphate pyrophosphatase: FTO60_04210, maf.
UMP <=> Uridine. UMP + H2O <=> Uridine + Orthophosphate (R00963, EC 3.1.3.5). Catalysed by 5'/3'-nucleotidase: surE; 5'-nucleotidase / UDP-sugar diphosphatase: FTO60_03925.
UMP <=> Uracil. UMP + Diphosphate <=> Uracil + 5-Phospho-alpha-D-ribose 1-diphosphate (R00966, EC 2.4.2.9). Catalysed by uracil phosphoribosyltransferase: FTO60_03820.
Thiamin diphosphate <=> Thiamin monophosphate. Thiamin diphosphate + H2O <=> Thiamin monophosphate + Orthophosphate (R00615, EC 3.6.1.-). Catalysed by ribosome biogenesis GTPase / thiamine phosphate phosphatase: rsgA.
Thiamin diphosphate <=> Thiamin triphosphate. Thiamin diphosphate + ADP <=> Thiamin triphosphate + AMP (R11319, EC 2.7.4.3). Catalysed by adenylate kinase: FTO60_01825.
Inositol 1-phosphate <=> myo-Inositol. Inositol 1-phosphate + H2O <=> myo-Inositol + Orthophosphate (R01185, EC 3.1.3.25). Catalysed by myo-inositol-1(or 4)-monophosphatase: FTO60_11540, FTO60_15385.
myo-Inositol <=> 2,4,6/3,5-Pentahydroxycyclohexanone. myo-Inositol + NAD+ <=> 2,4,6/3,5-Pentahydroxycyclohexanone + NADH + H+ (R01183, EC 1.1.1.18). Catalysed by myo-inositol 2-dehydrogenase / D-chiro-inositol 1-dehydrogenase: iolG (FTO60_03040), FTO60_03165.
2,4,6/3,5-Pentahydroxycyclohexanone <=> 3D-3,5/4-Trihydroxycyclohexane-1,2-dione. 2,4,6/3,5-Pentahydroxycyclohexanone <=> 3D-3,5/4-Trihydroxycyclohexane-1,2-dione + H2O (R02782, EC 4.2.1.44). Catalysed by inosose dehydratase: FTO60_03075.
3D-3,5/4-Trihydroxycyclohexane-1,2-dione <=> 5-Deoxy-D-glucuronate. 3D-3,5/4-Trihydroxycyclohexane-1,2-dione + H2O <=> 5-Deoxy-D-glucuronate (R08603, EC 3.7.1.22). Catalysed by 3D-(3,5/4)-trihydroxycyclohexane-1,2-dione acylhydrolase (decyclizing): iolD (FTO60_03065).
5-Deoxy-D-glucuronate <=> 2-Deoxy-5-keto-D-gluconic acid (R08503, EC 5.3.1.30). Catalysed by 5-deoxy-glucuronate isomerase: FTO60_03050.
Menaquinone <=> Menaquinol. Menaquinone + H+ + NADH <=> Menaquinol + NAD+ (R02964, EC 1.6.5.2). Catalysed by NAD(P)H dehydrogenase (quinone): FTO60_01480, FTO60_16545, FTO60_16600.
2-Polyprenyl-6-methoxyphenol <=> 2-Polyprenyl-6-methoxy-1,4-benzoquinone. 2-Polyprenyl-6-methoxyphenol + Oxygen <=> 2-Polyprenyl-6-methoxy-1,4-benzoquinone + H2O (R08773, EC 1.14.13.-). Catalysed by 2-octaprenyl-6-methoxyphenol hydroxylase: FTO60_10740, FTO60_15175.
2-Polyprenyl-6-methoxy-1,4-benzoquinone <=> 2-Polyprenyl-3-methyl-6-methoxy-1,4-benzoquinone. 2-Polyprenyl-6-methoxy-1,4-benzoquinone + S-Adenosyl-L-methionine <=> 2-Polyprenyl-3-methyl-6-methoxy-1,4-benzoquinone + S-Adenosyl-L-homocysteine (R08774). Catalysed by demethylmenaquinone methyltransferase / 2-methoxy-6-polyprenyl-1,4-benzoquinol methylase: ubiE.
meso-2,6-Diaminoheptanedioate <=> UDP-N-acetylmuramoyl-L-alanyl-gamma-D-glutamyl-meso-2,6-diaminopimelate. ATP + UDP-N-acetylmuramoyl-L-alanyl-D-glutamate + meso-2,6-Diaminoheptanedioate <=> ADP + Orthophosphate + UDP-N-acetylmuramoyl-L-alanyl-gamma-D-glutamyl-meso-2,6-diaminopimelate (R02788, EC 6.3.2.13). Catalysed by UDP-N-acetylmuramoyl-L-alanyl-D-glutamate--2,6-diaminopimelate ligase: FTO60_05250.
UDP-N-acetylmuramoyl-L-alanyl-gamma-D-glutamyl-meso-2,6-diaminopimelate <=> UDP-N-acetylmuramoyl-L-alanyl-D-glutamyl-6-carboxy-L-lysyl-D-alanyl-D-alanine. ATP + UDP-N-acetylmuramoyl-L-alanyl-gamma-D-glutamyl-meso-2,6-diaminopimelate + D-Alanyl-D-alanine <=> ADP + Orthophosphate + UDP-N-acetylmuramoyl-L-alanyl-D-glutamyl-6-carboxy-L-lysyl-D-alanyl-D-alanine (R04617, EC 6.3.2.10). Catalysed by UDP-N-acetylmuramoyl-tripeptide--D-alanyl-D-alanine ligase: murF (FTO60_05255).
UDP-N-acetylmuramoyl-L-alanyl-D-glutamyl-6-carboxy-L-lysyl-D-alanyl-D-alanine <=> Undecaprenyl-diphospho-N-acetylmuramoyl-L-alanyl-D-glutamyl-meso-2,6-diaminopimeloyl-D-alanyl-D-alanine. UDP-N-acetylmuramoyl-L-alanyl-D-glutamyl-6-carboxy-L-lysyl-D-alanyl-D-alanine + di-trans,poly-cis-Undecaprenyl phosphate <=> UMP + Undecaprenyl-diphospho-N-acetylmuramoyl-L-alanyl-D-glutamyl-meso-2,6-diaminopimeloyl-D-alanyl-D-alanine (R05630, EC 2.7.8.13). Catalysed by phospho-N-acetylmuramoyl-pentapeptide-transferase: FTO60_05260.
Undecaprenyl-diphospho-N-acetylmuramoyl-L-alanyl-D-glutamyl-meso-2,6-diaminopimeloyl-D-alanyl-D-alanine <=> Undecaprenyl-diphospho-N-acetylmuramoyl-(N-acetylglucosamine)-L-alanyl-D-glutamyl-meso-2,6-diaminopimeloyl-D-alanyl-D-alanine. Undecaprenyl-diphospho-N-acetylmuramoyl-L-alanyl-D-glutamyl-meso-2,6-diaminopimeloyl-D-alanyl-D-alanine + UDP-N-acetyl-alpha-D-glucosamine <=> Undecaprenyl-diphospho-N-acetylmuramoyl-(N-acetylglucosamine)-L-alanyl-D-glutamyl-meso-2,6-diaminopimeloyl-D-alanyl-D-alanine + UDP (R05032, EC 2.4.1.227). Catalysed by UDP-N-acetylglucosamine--N-acetylmuramyl-(pentapeptide) pyrophosphoryl-undecaprenol N-acetylglucosamine transferase: murG (FTO60_05320).
UDP-glucose <=> D-Glucose 1-phosphate. UDP-glucose + H2O <=> UMP + D-Glucose 1-phosphate (R00287, EC 3.6.1.9). Catalysed by nucleoside triphosphate diphosphatase: mazG.
Sucrose <=> D-Glucose + D-Fructose. Sucrose + H2O <=> D-Fructose + D-Glucose (R00801, EC 3.2.1.20, 3.2.1.26). Catalysed by alpha-glucosidase: FTO60_10260; beta-fructofuranosidase: FTO60_03950.
Sucrose <=> D-Fructose. Sucrose + Amylose <=> D-Fructose + Amylose (R01823, EC 2.4.1.4). Catalysed by amylosucrase: FTO60_10225.
D-Glucuronolactone <=> D-Glucarate. D-Glucuronolactone + NAD+ + 2 H2O <=> D-Glucarate + NADH + H+ (R02957, EC 1.2.1.3). Catalysed by aldehyde dehydrogenase (NAD+): FTO60_02850, FTO60_10185, FTO60_15085.
L-Arabinonate <=> 2-Dehydro-3-deoxy-L-arabinonate. L-Arabinonate <=> 2-Dehydro-3-deoxy-L-arabinonate + H2O (R02522, EC 4.2.1.25). Catalysed by L-arabonate dehydrase: FTO60_16295.
O-Succinyl-L-homoserine <=> 2-Oxobutanoate. O-Succinyl-L-homoserine + H2O <=> 2-Oxobutanoate + Succinate + Ammonia (R00999, EC 2.5.1.48). Catalysed by cystathionine gamma-synthase: FTO60_08695.
O-Succinyl-L-homoserine <=> L-Homocysteine. O-Succinyl-L-homoserine + Hydrogen sulfide <=> L-Homocysteine + Succinate (R01288, EC 2.5.1.48, 2.5.1.-). Catalysed by cystathionine gamma-synthase: FTO60_08695; O-succinylhomoserine sulfhydrylase: FTO60_10860.
Indole-3-acetaldehyde <=> Indole-3-acetate. Indole-3-acetaldehyde + NAD+ + H2O <=> Indole-3-acetate + NADH + H+ (R02678, EC 1.2.1.3). Catalysed by aldehyde dehydrogenase (NAD+): FTO60_02850, FTO60_10185, FTO60_15085.
L-Formylkynurenine <=> Formylanthranilate. L-Formylkynurenine + H2O <=> Formylanthranilate + L-Alanine (R03936, EC 3.7.1.3). Catalysed by kynureninase: kynU.
Formylanthranilate <=> Anthranilate. Formylanthranilate + H2O <=> Formate + Anthranilate (R00988, EC 3.5.1.9). Catalysed by arylformamidase: FTO60_02775.
Anthranilate <=> L-Kynurenine. L-Kynurenine + H2O <=> Anthranilate + L-Alanine (R00987, EC 3.7.1.3). Catalysed by kynureninase: kynU.
3-Hydroxyanthranilate <=> Cinnavalininate. 2 3-Hydroxyanthranilate + 4 Oxygen <=> Cinnavalininate + 2 Superoxide + 2 Hydrogen peroxide + 2 H+ (R02670, EC 1.11.1.21). Catalysed by catalase-peroxidase: katG.
Nicotinate D-ribonucleotide <=> Nicotinate. Nicotinate D-ribonucleotide + Diphosphate + ADP + Orthophosphate <=> Nicotinate + 5-Phospho-alpha-D-ribose 1-diphosphate + ATP + H2O + H+ (R01724, EC 6.3.4.21). Catalysed by nicotinate phosphoribosyltransferase: pncB (FTO60_00065).
Nicotinate <=> Nicotinamide. Nicotinamide + H2O <=> Nicotinate + Ammonia (R01268, EC 3.5.1.19). Catalysed by nicotinamidase/pyrazinamidase: pncA (FTO60_00045).
Nicotinate D-ribonucleotide <=> Deamino-NAD+. Deamino-NAD+ + H2O <=> AMP + Nicotinate D-ribonucleotide (R03004, EC 3.6.1.22, 3.6.1.9). Catalysed by NAD+ diphosphatase: nudC (FTO60_13960); nucleoside triphosphate diphosphatase: mazG.
Nicotinate D-ribonucleotide <=> Nicotinate D-ribonucleoside. Nicotinate D-ribonucleotide + H2O <=> Nicotinate D-ribonucleoside + Orthophosphate (R03346, EC 3.1.3.5). Catalysed by 5'/3'-nucleotidase: surE; 5'-nucleotidase / UDP-sugar diphosphatase: FTO60_03925.
Nicotinate D-ribonucleoside <=> Nicotinate. Nicotinate D-ribonucleoside + Orthophosphate <=> Nicotinate + alpha-D-Ribose 1-phosphate + H+ (R02295, EC 2.4.2.1). Catalysed by purine-nucleoside phosphorylase: FTO60_13660; purine-nucleoside phosphorylase: deoD.
NAD+ <=> NADP+. ATP + NAD+ <=> ADP + NADP+ (R00104, EC 2.7.1.23). Catalysed by NAD+ kinase: FTO60_03780.
NAD+ <=> NADP+. NADPH + NAD+ + H+ <=> NADP+ + NADH + H+ (R13176, EC 7.1.1.1). Catalysed by proton-translocating NAD(P)+ transhydrogenase subunit alpha: FTO60_05580; proton-translocating NAD(P)+ transhydrogenase subunit beta: FTO60_05585.
dGDP <=> dGTP. dGTP + Pyruvate <=> dGDP + Phosphoenolpyruvate (R01858, EC 2.7.1.40). Catalysed by pyruvate kinase: pyk.
dGDP <=> dGMP. ATP + dGMP <=> ADP + dGDP (R02090, EC 2.7.4.8). Catalysed by guanylate kinase: FTO60_07600.
dCDP <=> dCMP. ATP + dCMP <=> ADP + dCDP (R01665, EC 2.7.4.25). Catalysed by CMP/dCMP kinase: FTO60_12640.
Links Enzyme N6-(lipoyl)lysine + 4-Methyl-2-oxopentanoate and [Dihydrolipoyllysine-residue (2-methylpropanoyl)transferase] S-(3-methylbutanoyl)dihydrolipoyllysine. 4-Methyl-2-oxopentanoate + Enzyme N6-(lipoyl)lysine <=> [Dihydrolipoyllysine-residue (2-methylpropanoyl)transferase] S-(3-methylbutanoyl)dihydrolipoyllysine + CO2 (R01702, EC 1.2.4.4). Catalysed by 2-oxoisovalerate dehydrogenase E1 component: pdhA.
L-Alanine <=> Pyruvate. L-Alanine + NAD+ + H2O <=> Pyruvate + Ammonia + NADH + H+ (R00396, EC 1.4.1.1). Catalysed by alanine dehydrogenase: ald (FTO60_14085).
L-Alanine <=> D-Alanine (R00401, EC 5.1.1.1). Catalysed by alanine racemase: alr (FTO60_09700).
2,3-Dihydroxytoluene <=> 2-Hydroxy-6-keto-2,4-heptadienoate. 2,3-Dihydroxytoluene + Oxygen <=> 2-Hydroxy-6-keto-2,4-heptadienoate (R04089, EC 1.13.11.2). Catalysed by catechol 2,3-dioxygenase: FTO60_13595.
Formate <=> CO2. Formate + NAD+ <=> H+ + CO2 + NADH (R00519, EC 1.17.1.9). Catalysed by formate dehydrogenase major subunit: FTO60_05870; formate dehydrogenase iron-sulfur subunit: FTO60_05865; formate dehydrogenase subunit delta: FTO60_05880; formate dehydrogenase subunit gamma: FTO60_05860.
L-Citrulline <=> L-Arginine. L-Arginine + H2O <=> L-Citrulline + Ammonia (R00552, EC 3.5.3.6). Catalysed by arginine deiminase: FTO60_05945.
4-Guanidinobutanoate <=> 4-Aminobutanoate. 4-Guanidinobutanoate + H2O <=> 4-Aminobutanoate + Urea (R01990, EC 3.5.3.7). Catalysed by guanidinobutyrase: speB (FTO60_06465).
5-Guanidino-2-oxopentanoate <=> 4-Guanidinobutanal. 5-Guanidino-2-oxopentanoate <=> 4-Guanidinobutanal + CO2 (R03178, EC 4.1.1.75). Catalysed by 5-guanidino-2-oxopentanoate decarboxylase: FTO60_10835.
D-Arginine <=> 5-Guanidino-2-oxopentanoate. D-Arginine + 2-Oxo acid <=> 5-Guanidino-2-oxopentanoate + D-Amino acid (R02924, EC 2.6.1.21). Catalysed by D-alanine transaminase: FTO60_14170.
L-Arginine <=> 5-Guanidino-2-oxopentanoate. L-Arginine + Pyruvate <=> 5-Guanidino-2-oxopentanoate + L-Alanine (R08197, EC 2.6.1.84). Catalysed by arginine:pyruvate transaminase: FTO60_08170.
Indole <=> L-Tryptophan. L-Serine + Indole <=> L-Tryptophan + H2O (R00674, EC 4.2.1.20). Catalysed by tryptophan synthase alpha chain: FTO60_12550; tryptophan synthase beta chain: trpB.
Pyridoxal phosphate <=> Pyridoxamine phosphate. Pyridoxamine phosphate + H2O + Oxygen <=> Pyridoxal phosphate + Ammonia + Hydrogen peroxide (R00277, EC 1.4.3.5). Catalysed by pyridoxamine 5'-phosphate oxidase: pdxH.
D-Gluconic acid <=> 6-Phospho-D-gluconate. ATP + D-Gluconic acid <=> ADP + 6-Phospho-D-gluconate (R01737, EC 2.7.1.12). Catalysed by gluconokinase: FTO60_00260.
2-Dehydro-3-deoxy-D-gluconate <=> (4S)-4,6-Dihydroxy-2,5-dioxohexanoate. 2-Dehydro-3-deoxy-D-gluconate + NAD+ <=> (4S)-4,6-Dihydroxy-2,5-dioxohexanoate + NADH + H+ (R01542, EC 1.1.1.127). Catalysed by 2-dehydro-3-deoxy-D-gluconate 5-dehydrogenase: kduD (FTO60_01225).
O-Phospho-L-serine <=> L-Cysteine. O-Phospho-L-serine + Hydrogen sulfide <=> L-Cysteine + Orthophosphate (R07274, EC 2.5.1.47). Catalysed by cysteine synthase: FTO60_06935.
Thymine <=> Thymidine. Thymidine + Orthophosphate <=> Thymine + 2-Deoxy-D-ribose 1-phosphate (R01570, EC 2.4.2.4). Catalysed by thymidine phosphorylase: FTO60_03805.
Thymidine <=> dTMP. ATP + Thymidine <=> ADP + dTMP (R01567, EC 2.7.1.21). Catalysed by thymidine kinase: FTO60_13015.
dTTP <=> dTMP. dTTP + H2O <=> dTMP + Diphosphate (R11323, EC 3.6.1.9, 3.6.1.-). Catalysed by nucleoside triphosphate diphosphatase: mazG; nucleoside triphosphate pyrophosphatase: FTO60_04210, maf.
Thymidine <=> dTMP. dTMP + H2O <=> Thymidine + Orthophosphate (R01569, EC 3.1.3.5, 3.1.3.89). Catalysed by 5'/3'-nucleotidase: surE; 5'-nucleotidase: FTO60_16185; 5'-nucleotidase / UDP-sugar diphosphatase: FTO60_03925.
3-Hydroxypimeloyl-CoA <=> 3-Oxopimeloyl-CoA. 3-Hydroxypimeloyl-CoA + NAD+ <=> 3-Oxopimeloyl-CoA + NADH + H+ (R05305, EC 1.1.1.35). Catalysed by 3-hydroxyacyl-CoA dehydrogenase: FTO60_05780.
Biotin <=> Biotinyl-5'-AMP. ATP + Biotin <=> Diphosphate + Biotinyl-5'-AMP (R01074, EC 6.3.4.15). Catalysed by BirA family transcriptional regulator, biotin operon repressor / biotin---[acetyl-CoA-carboxylase] ligase: FTO60_09840.
Biotinyl-5'-AMP <=> Holo-[carboxylase]. Biotinyl-5'-AMP + Apo-[carboxylase] <=> AMP + Holo-[carboxylase] (R05145, EC 6.3.4.15). Catalysed by BirA family transcriptional regulator, biotin operon repressor / biotin---[acetyl-CoA-carboxylase] ligase: FTO60_09840.
(S)-Ureidoglycine <=> (S)-Ureidoglycolate. (S)-Ureidoglycine + H2O <=> (S)-Ureidoglycolate + Ammonia (R05554, EC 3.5.3.26). Catalysed by (S)-ureidoglycine aminohydrolase: FTO60_12275.
(S)-Ureidoglycolate <=> Urea. (S)-Ureidoglycolate <=> Glyoxylate + Urea (R00776, EC 4.3.2.3). Catalysed by ureidoglycolate lyase: FTO60_12315.
Urea <=> HCO3-. Urea + 2 H2O <=> HCO3- + 2 Ammonia (R13420, EC 3.5.1.5). Catalysed by urease subunit alpha: ureC (FTO60_02105); urease subunit beta: FTO60_02100; urease subunit gamma: FTO60_02095.
HCO3- <=> CO2. HCO3- + H+ <=> CO2 + H2O (R10092, EC 4.2.1.1). Catalysed by carbonic anhydrase: FTO60_00495.
Maltose <=> D-Glucose. Maltose + H2O <=> 2 D-Glucose (R00028, EC 3.2.1.20). Catalysed by alpha-glucosidase: FTO60_10260.
4a-Hydroxytetrahydrobiopterin <=> Dihydrobiopterin. 4a-Hydroxytetrahydrobiopterin <=> Dihydrobiopterin + H2O (R04734, EC 4.2.1.96). Catalysed by 4a-hydroxytetrahydrobiopterin dehydratase: FTO60_00695.
Tetrahydrobiopterin <=> 7,8-Dihydrobiopterin. Tetrahydrobiopterin + NADP+ <=> 7,8-Dihydrobiopterin + NADPH + H+ (R11765, EC 1.5.1.3). Catalysed by dihydrofolate reductase: FTO60_04745.
L-Ornithine <=> L-Proline. L-Ornithine <=> L-Proline + Ammonia (R00671, EC 4.3.1.12). Catalysed by ornithine cyclodeaminase: FTO60_07375.
(2R)-3-Sulfolactate <=> 3-Sulfopyruvate. (2R)-3-Sulfolactate + NADP+ <=> 3-Sulfopyruvate + NADPH + H+ (R07137, EC 1.1.1.338). Catalysed by (2R)-3-sulfolactate dehydrogenase (NADP+): FTO60_04615.
S-(Hydroxymethyl)glutathione <=> S-Formylglutathione. S-(Hydroxymethyl)glutathione + NAD+ <=> S-Formylglutathione + NADH + H+ (R06983, EC 1.1.1.284). Catalysed by S-(hydroxymethyl)glutathione dehydrogenase / alcohol dehydrogenase: FTO60_00525.
S-Formylglutathione <=> Formate. S-Formylglutathione + H2O <=> Formate + Glutathione (R00527, EC 3.1.2.12). Catalysed by S-formylglutathione hydrolase: fghA (FTO60_00555).
N-Methyl-L-glutamate <=> Formaldehyde. N-Methyl-L-glutamate + Acceptor + H2O <=> L-Glutamate + Formaldehyde + Reduced acceptor (R00609, EC 1.5.99.5). Catalysed by methylglutamate dehydrogenase subunit A: FTO60_04420; methylglutamate dehydrogenase subunit B: FTO60_04425; methylglutamate dehydrogenase subunit D: FTO60_04435.
D-Galacturonate <=> D-Galactaro-1,5-lactone. D-Galacturonate + NAD+ <=> D-Galactaro-1,5-lactone + NADH + H+ (R10841, EC 1.1.1.203). Catalysed by uronate dehydrogenase: FTO60_02885.
D-Galactaro-1,4-lactone <=> 5-Dehydro-4-deoxy-D-glucarate (R10847, EC 5.5.1.27). Catalysed by D-galactarolactone cycloisomerase: FTO60_03720.
Molybdoenzyme molybdenum cofactor <=> Cytidylyl molybdenum cofactor. Molybdoenzyme molybdenum cofactor + CTP <=> Cytidylyl molybdenum cofactor + Diphosphate (R11582, EC 2.7.7.76). Catalysed by molybdenum cofactor cytidylyltransferase: FTO60_07415.
5-Oxoproline <=> L-Glutamate. ATP + 5-Oxoproline + 2 H2O <=> ADP + Orthophosphate + L-Glutamate (R00251, EC 3.5.2.9). Catalysed by 5-oxoprolinase (ATP-hydrolysing): FTO60_04295.
Propanoate <=> Propanoyl-CoA. ATP + Propanoate + CoA <=> AMP + Diphosphate + Propanoyl-CoA (R00925, EC 6.2.1.1, 6.2.1.17). Catalysed by acetyl-CoA synthetase: acs, acsA; propionyl-CoA synthetase: FTO60_03785.
Propanoate <=> Propanoyl phosphate. ATP + Propanoate <=> ADP + Propanoyl phosphate (R01353, EC 2.7.2.1). Catalysed by acetate kinase: FTO60_13800.
D-Galactosamine 6-phosphate <=> D-Tagatose 6-phosphate. D-Galactosamine 6-phosphate + H2O <=> D-Tagatose 6-phosphate + Ammonia (R08365, EC 3.5.99.-). Catalysed by D-galactosamine 6-phosphate deaminase/isomerase: FTO60_02375.
D-Tagatose 6-phosphate <=> D-Tagatose 1,6-bisphosphate. D-Tagatose 6-phosphate + ATP <=> D-Tagatose 1,6-bisphosphate + ADP (R03236, EC 2.7.1.11). Catalysed by 6-phosphofructokinase 2: FTO60_03330.
D-Tagatose 1,6-bisphosphate <=> D-Glyceraldehyde 3-phosphate. D-Tagatose 1,6-bisphosphate <=> Glycerone phosphate + D-Glyceraldehyde 3-phosphate (R01069, EC 4.1.2.40). Catalysed by D-tagatose-1,6-bisphosphate aldolase subunit GatZ/KbaZ: FTO60_02290.
D-Tagatose 6-phosphate <=> D-Tagatose 1,6-bisphosphate. CTP + D-Tagatose 6-phosphate <=> CDP + D-Tagatose 1,6-bisphosphate (R03237, EC 2.7.1.11). Catalysed by 6-phosphofructokinase 2: FTO60_03330.
D-Tagatose 6-phosphate <=> D-Tagatose 1,6-bisphosphate. UTP + D-Tagatose 6-phosphate <=> UDP + D-Tagatose 1,6-bisphosphate (R03238, EC 2.7.1.11). Catalysed by 6-phosphofructokinase 2: FTO60_03330.
D-Tagatose 6-phosphate <=> D-Tagatose 1,6-bisphosphate. ITP + D-Tagatose 6-phosphate <=> IDP + D-Tagatose 1,6-bisphosphate (R03239, EC 2.7.1.11). Catalysed by 6-phosphofructokinase 2: FTO60_03330.
myo-Inositol 4-phosphate <=> myo-Inositol. myo-Inositol 4-phosphate + H2O <=> myo-Inositol + Orthophosphate (R01186, EC 3.1.3.25). Catalysed by myo-inositol-1(or 4)-monophosphatase: FTO60_11540, FTO60_15385.
4-Aminobutyraldehyde <=> 4-Aminobutanoate. 4-Aminobutyraldehyde + NADP+ + H2O <=> 4-Aminobutanoate + NADPH + H+ (R01986, EC 1.2.1.3). Catalysed by aldehyde dehydrogenase (NAD+): FTO60_02850, FTO60_10185, FTO60_15085.
4-Aminobutyraldehyde <=> 4-Aminobutanoate. 4-Aminobutyraldehyde + NAD+ + H2O <=> 4-Aminobutanoate + NADH + H+ (R02549, EC 1.2.1.3). Catalysed by aldehyde dehydrogenase (NAD+): FTO60_02850, FTO60_10185, FTO60_15085.
Putrescine <=> 4-Aminobutyraldehyde. Putrescine + Pyruvate <=> 4-Aminobutyraldehyde + L-Alanine (R08714, EC 2.6.1.113). Catalysed by putrescine---pyruvate transaminase: FTO60_10175.
5-Hydroxy-N-formylkynurenine <=> 5-Hydroxykynurenine. 5-Hydroxy-N-formylkynurenine + H2O <=> 5-Hydroxykynurenine + Formate (R04911, EC 3.5.1.9). Catalysed by arylformamidase: FTO60_02775.
3,4-Dihydroxymandelaldehyde <=> 3,4-Dihydroxyphenylethyleneglycol. 3,4-Dihydroxyphenylethyleneglycol + NAD+ <=> 3,4-Dihydroxymandelaldehyde + NADH + H+ (R04880, EC 1.1.1.1). Catalysed by S-(hydroxymethyl)glutathione dehydrogenase / alcohol dehydrogenase: FTO60_00525; alcohol dehydrogenase, propanol-preferring: FTO60_06190.
Creatine <=> Sarcosine. Creatine + H2O <=> Sarcosine + Urea (R01566, EC 3.5.3.3). Catalysed by creatinase: FTO60_02795.
N-Methylhydantoin <=> N-Carbamoylsarcosine. ATP + N-Methylhydantoin + 2 H2O <=> ADP + Orthophosphate + N-Carbamoylsarcosine (R03187, EC 3.5.2.14). Catalysed by N-methylhydantoinase A: FTO60_02900; N-methylhydantoinase B: FTO60_02895.
L-Glutamate 5-semialdehyde <=> L-Glutamate. L-Glutamate 5-semialdehyde + NAD+ + H2O <=> L-Glutamate + NADH + H+ (R00245, EC 1.2.1.88). Catalysed by RHH-type transcriptional regulator, proline utilization regulon repressor / proline dehydrogenase / delta 1-pyrroline-5-carboxylate dehydrogenase: putA.
3'-Phosphoadenylyl sulfate <=> Adenylyl sulfate. 3'-Phosphoadenylyl sulfate + H2O <=> Adenylyl sulfate + Orthophosphate (R00508, EC 3.1.3.7). Catalysed by 3'(2'), 5'-bisphosphate nucleotidase: cysQ (FTO60_15795).
Galactitol <=> D-Tagatose. Galactitol + NAD+ <=> D-Tagatose + NADH + H+ (R02928, EC 1.1.1.16). Catalysed by galactitol 2-dehydrogenase / sorbitol dehydrogenase: FTO60_03535.
D-Galactose <=> D-Galactono-1,4-lactone. D-Galactose + NAD+ <=> D-Galactono-1,4-lactone + NADH + H+ (R01094, EC 1.1.1.48). Catalysed by D-galactose 1-dehydrogenase: FTO60_16290.
D-Galactose <=> D-Galactono-1,4-lactone. D-Galactose + NADP+ <=> D-Galactono-1,4-lactone + NADPH + H+ (R01097, EC 1.1.1.48). Catalysed by D-galactose 1-dehydrogenase: FTO60_16290.
Raffinose <=> Sucrose. Raffinose + H2O <=> D-Galactose + Sucrose (R01103, EC 3.2.1.22). Catalysed by alpha-galactosidase: FTO60_04150.
Raffinose <=> Melibiose. Raffinose + H2O <=> Melibiose + D-Fructose (R02410, EC 3.2.1.26). Catalysed by beta-fructofuranosidase: FTO60_03950.
Melibiose <=> D-Glucose. Melibiose + H2O <=> D-Galactose + D-Glucose (R01101, EC 3.2.1.22). Catalysed by alpha-galactosidase: FTO60_04150.
Stachyose <=> D-Gal alpha 1->6D-Gal alpha 1->6D-Glucose. Stachyose + H2O <=> D-Gal alpha 1->6D-Gal alpha 1->6D-Glucose + D-Fructose (R03635, EC 3.2.1.26). Catalysed by beta-fructofuranosidase: FTO60_03950.
D-Gal alpha 1->6D-Gal alpha 1->6D-Glucose <=> D-Galactose. D-Gal alpha 1->6D-Gal alpha 1->6D-Glucose + H2O <=> D-Galactose + Melibiose (R05549, EC 3.2.1.22). Catalysed by alpha-galactosidase: FTO60_04150.
Raffinose <=> Stachyose. Stachyose + H2O <=> Raffinose + D-Galactose (R03634, EC 3.2.1.22). Catalysed by alpha-galactosidase: FTO60_04150.
sn-Glycerol 3-phosphate <=> Glycerol. ATP + Glycerol <=> ADP + sn-Glycerol 3-phosphate (R00847, EC 2.7.1.30). Catalysed by glycerol kinase: glpK (FTO60_08010).
sn-Glycerol 3-phosphate <=> Glycerone phosphate. sn-Glycerol 3-phosphate + FAD <=> Glycerone phosphate + FADH2 (R00848, EC 1.1.5.3). Catalysed by glycerol-3-phosphate dehydrogenase: FTO60_08015.
sn-Glycerol 3-phosphate <=> 1-Acyl-sn-glycerol 3-phosphate. Acyl phosphate + sn-Glycerol 3-phosphate <=> 1-Acyl-sn-glycerol 3-phosphate + Orthophosphate (R12241, EC 2.3.1.275). Catalysed by acyl phosphate:glycerol-3-phosphate acyltransferase: plsY (FTO60_14295).
1,2-Diacyl-sn-glycerol <=> Phosphatidate. ATP + 1,2-Diacyl-sn-glycerol <=> ADP + Phosphatidate (R02240, EC 2.7.1.107). Catalysed by diacylglycerol kinase (ATP): FTO60_12905.
N-Acetyl-D-glucosamine 6-phosphate <=> D-Glucosamine 6-phosphate. N-Acetyl-D-glucosamine 6-phosphate + H2O <=> D-Glucosamine 6-phosphate + Acetate (R02059, EC 3.5.1.25). Catalysed by N-acetylglucosamine-6-phosphate deacetylase: nagA (FTO60_02385).
Lactosylceramide <=> Globotriaosylceramide. H2O + Globotriaosylceramide <=> D-Galactose + Lactosylceramide (R05961, EC 3.2.1.22). Catalysed by alpha-galactosidase: FTO60_04150.
Globotriaosylceramide <=> Globoside. H2O + Globoside <=> N-Acetyl-D-galactosamine + Globotriaosylceramide (R05963, EC 3.2.1.52). Catalysed by hexosaminidase: FTO60_02330.
GM3 <=> GM2. GM2 + H2O <=> GM3 + N-Acetyl-D-galactosamine (R06004, EC 3.2.1.52). Catalysed by hexosaminidase: FTO60_02330.
5-Dehydro-4-deoxy-D-glucuronate <=> (4S)-4,6-Dihydroxy-2,5-dioxohexanoate (R04383, EC 5.3.1.17). Catalysed by 4-deoxy-L-threo-5-hexosulose-uronate ketol-isomerase: kduI (FTO60_01135).
4-Deoxy-L-threo-hex-4-enopyranuronate <=> 5-Dehydro-4-deoxy-D-glucuronate (R13196, EC 4.2.99.25). Catalysed by unsaturated pyranuronate lyase: FTO60_01185.
CDP-diacylglycerol <=> Phosphatidylglycerophosphate. CDP-diacylglycerol + sn-Glycerol 3-phosphate <=> CMP + Phosphatidylglycerophosphate (R01801, EC 2.7.8.5). Catalysed by CDP-diacylglycerol---glycerol-3-phosphate 3-phosphatidyltransferase: pgsA (FTO60_14515).
Phosphatidylglycerophosphate <=> Phosphatidylglycerol. Phosphatidylglycerophosphate + H2O <=> Phosphatidylglycerol + Orthophosphate (R02029, EC 3.1.3.27). Catalysed by phosphatidylglycerophosphatase A: FTO60_07715.
CDP-diacylglycerol + Phosphatidylglycerol <=> Cardiolipin. Phosphatidylglycerol + CDP-diacylglycerol <=> Cardiolipin + CMP (R02030, EC 2.7.8.41). Catalysed by cardiolipin synthase (CMP-forming): pgsA.
Cardiolipin <=> Phosphatidylglycerol. 2 Phosphatidylglycerol <=> Cardiolipin + Glycerol (R07390, EC 2.7.8.-). Catalysed by cardiolipin synthase A/B: FTO60_06010.
D-Glucose 6-phosphate <=> D-Glucose. ATP + D-Glucose <=> ADP + D-Glucose 6-phosphate (R00299, EC 2.7.1.2). Catalysed by glucokinase: FTO60_08035.
D-Glucose 6-phosphate <=> D-Fructose 6-phosphate (R00771, EC 5.3.1.9). Catalysed by glucose-6-phosphate isomerase: FTO60_08090.
D-Ornithine <=> 5-Amino-2-oxopentanoic acid. D-Ornithine + 2-Oxo acid <=> 5-Amino-2-oxopentanoic acid + D-Amino acid (R02459, EC 2.6.1.21). Catalysed by D-alanine transaminase: FTO60_14170.
